KBase model GCF_000785495.1: Transport, Inner Membrane
Organism: Pimelobacter simplex
28 reactions and 66 genes.
The model file names no subsystems; reactions are grouped by the subsystem or pathway that their identifiers have in BiGG, VMH, KEGG or MetaCyc, so a group may be only a fragment of its pathway.

1. Urea transport via facilitate diffusion (rxn05667_c0)
   Urea [extracellular space] <=> Urea [cytosol]
   Genes: KR76_RS14240

2. D-xylose transport via ABC system (rxn05167_c0)
   H2O [cytosol] + ATP [cytosol] + Xylose [extracellular space] => ADP [cytosol] + Phosphate [cytosol] + H+ [cytosol] + Xylose [cytosol]
   Genes: KR76_RS06865

3. Cob(1)alamin transport via ABC system (rxn10147_c0), EC 3.6.3.33
   H2O [cytosol] + ATP [cytosol] + Cbl [extracellular space] => ADP [cytosol] + Phosphate [cytosol] + H+ [cytosol] + Cbl [cytosol]
   Genes: KR76_RS27375

4. ATP phosphohydrolase (glycerol-3-phosphate-importing) (rxn05158_c0), EC 3.6.3.20, 7.6.2.j
   H2O [cytosol] + ATP [cytosol] + Glycerol-3-phosphate [extracellular space] => ADP [cytosol] + Phosphate [cytosol] + H+ [cytosol] + Glycerol-3-phosphate [cytosol]
   Genes: KR76_RS21085

5. nonpolar-amino-acid-transporting ATPase (rxn05161_c0), EC 3.6.3.22
   H2O [cytosol] + ATP [cytosol] + L-Leucine [extracellular space] => ADP [cytosol] + Phosphate [cytosol] + H+ [cytosol] + L-Leucine [cytosol]
   Genes: (KR76_RS00745 and KR76_RS08790 and KR76_RS11615 and KR76_RS00455 and KR76_RS19650 and KR76_RS24670) or (KR76_RS19630 and KR76_RS00735 and KR76_RS08765 and KR76_RS08775 and KR76_RS11595) or (KR76_RS11605 and KR76_RS00755 and KR76_RS24655) or (KR76_RS08785 and KR76_RS11610 and KR76_RS00450 and KR76_RS19645 and KR76_RS00740 and KR76_RS24665) or (KR76_RS00460 and KR76_RS00750 and KR76_RS11600 and KR76_RS24660)

6. arginine/ornithine antiporter (rxn10131_c0)
   L-Arginine [extracellular space] + Ornithine [cytosol] <=> L-Arginine [cytosol] + Ornithine [extracellular space]
   Genes: KR76_RS16150 and KR76_RS25485

7. nonpolar-amino-acid-transporting ATPase (rxn05219_c0), EC 3.6.3.22
   H2O [cytosol] + ATP [cytosol] + L-Methionine [extracellular space] => ADP [cytosol] + Phosphate [cytosol] + L-Methionine [cytosol] + H+ [cytosol]
   Genes: KR76_RS04845 and KR76_RS18545 and KR76_RS04835 and KR76_RS18540

8. ethanesulfonate transport via ABC system (rxn05552_c0)
   H2O [cytosol] + ATP [cytosol] + ethanesulfonate [extracellular space] => ADP [cytosol] + Phosphate [cytosol] + H+ [cytosol] + ethanesulfonate [cytosol]
   Genes: KR76_RS18620 and KR76_RS28395 and KR76_RS19230 and KR76_RS19235 and KR76_RS19255

9. ATP phosphohydrolase (taurine-importing) (rxn05172_c0), EC 3.6.3.36, 3.A.1.17.-
   H2O [cytosol] + ATP [cytosol] + Taurine [extracellular space] => ADP [cytosol] + Phosphate [cytosol] + H+ [cytosol] + Taurine [cytosol]
   Genes: (KR76_RS18620 and KR76_RS28395 and KR76_RS19230 and KR76_RS19235 and KR76_RS19255) or KR76_RS06550

10. spermidine transport via ABC system (rxn05175_c0), EC 3.6.3.31
   H2O [cytosol] + ATP [cytosol] + Spermidine [extracellular space] => ADP [cytosol] + Phosphate [cytosol] + H+ [cytosol] + Spermidine [cytosol]
   Genes: KR76_RS16055 and KR76_RS26845 and KR76_RS16045 and KR76_RS26855 and KR76_RS26860 and KR76_RS17685 and KR76_RS17675 and KR76_RS16050 and KR76_RS26850

11. D-methionine transport via ABC system (rxn05183_c0), EC 7.4.2.j
   H2O [cytosol] + ATP [cytosol] + D-Methionine [extracellular space] => ADP [cytosol] + Phosphate [cytosol] + H+ [cytosol] + D-Methionine [cytosol]
   Genes: KR76_RS04845 and KR76_RS18545 and KR76_RS04835 and KR76_RS18540

12. putrescine transport via ABC system (rxn05163_c0), EC 3.6.3.31
   H2O [cytosol] + ATP [cytosol] + Putrescine [extracellular space] => ADP [cytosol] + Phosphate [cytosol] + H+ [cytosol] + Putrescine [cytosol]
   Genes: KR76_RS16055 and KR76_RS26845 and KR76_RS16045 and KR76_RS26855 and KR76_RS26860 and KR76_RS17685 and KR76_RS17675 and KR76_RS16050 and KR76_RS26850

13. ATP phosphohydrolase (disaccharide-importing) (rxn05608_c0), EC 3.6.3.18
   H2O [cytosol] + ATP [cytosol] + Amylotriose [extracellular space] => ADP [cytosol] + Phosphate [cytosol] + H+ [cytosol] + Amylotriose [cytosol]
   Genes: KR76_RS21065 and KR76_RS06410 and KR76_RS06405 and KR76_RS06415

14. Maltose-ABC transport (rxn05170_c0), EC 3.6.3.18, 3.6.3.19, 3.A.1.1.-
   H2O [cytosol] + ATP [cytosol] + Maltose [extracellular space] => ADP [cytosol] + Phosphate [cytosol] + H+ [cytosol] + Maltose [cytosol]
   Genes: KR76_RS06415 or (KR76_RS21065 and KR76_RS06410 and KR76_RS06405)

15. Isethionate transport via ABC system (rxn05594_c0)
   H2O [cytosol] + ATP [cytosol] + Isethionate [extracellular space] => ADP [cytosol] + Phosphate [cytosol] + H+ [cytosol] + Isethionate [cytosol]
   Genes: KR76_RS18620 and KR76_RS28395 and KR76_RS19230 and KR76_RS19235 and KR76_RS19255

16. butanesulfonate transport via ABC system (rxn05512_c0)
   H2O [cytosol] + ATP [cytosol] + butanesulfonate [extracellular space] => ADP [cytosol] + Phosphate [cytosol] + H+ [cytosol] + butanesulfonate [cytosol]
   Genes: KR76_RS18620 and KR76_RS28395 and KR76_RS19230 and KR76_RS19235 and KR76_RS19255

17. Glycine betaine transport via ABC system (rxn05181_c0), EC 3.A.1.12.-
   H2O [cytosol] + ATP [cytosol] + BET [extracellular space] => ADP [cytosol] + Phosphate [cytosol] + H+ [cytosol] + BET [cytosol]
   Genes: KR76_RS09880 or KR76_RS09865 or KR76_RS09870

18. nonpolar-amino-acid-transporting ATPase (rxn05165_c0), EC 3.6.3.22
   H2O [cytosol] + ATP [cytosol] + L-Proline [extracellular space] => ADP [cytosol] + Phosphate [cytosol] + H+ [cytosol] + L-Proline [cytosol]
   Genes: KR76_RS09880 or KR76_RS09865

19. manganese transport in via proton symport (rxn05618_c0), EC 2.A.55.-.-
   Mn2+ [extracellular space] + H+ [extracellular space] => Mn2+ [cytosol] + H+ [cytosol]
   Genes: KR76_RS05540

20. monosaccharide-transporting ATPase (rxn05160_c0), EC 3.6.3.17
   H2O [cytosol] + ATP [cytosol] + D-Ribose [extracellular space] => ADP [cytosol] + Phosphate [cytosol] + H+ [cytosol] + D-Ribose [cytosol]
   Genes: KR76_RS23225 and KR76_RS07280 and KR76_RS23200 and KR76_RS23165 and KR76_RS13365 and KR76_RS23230

21. sulfoacetate transport via ABC system (rxn05656_c0)
   H2O [cytosol] + ATP [cytosol] + Sulfoacetate [extracellular space] => ADP [cytosol] + Phosphate [cytosol] + H+ [cytosol] + Sulfoacetate [cytosol]
   Genes: KR76_RS18620 and KR76_RS28395 and KR76_RS19230 and KR76_RS19235 and KR76_RS19255

22. maltohexaose transport via ABC system (rxn10174_c0)
   H2O [cytosol] + ATP [cytosol] + Maltohexaose [extracellular space] => ADP [cytosol] + Phosphate [cytosol] + H+ [cytosol] + Maltohexaose [cytosol]
   Genes: KR76_RS06405 or (KR76_RS21065 and KR76_RS06410) or KR76_RS06415

23. nonpolar-amino-acid-transporting ATPase (rxn05179_c0), EC 3.6.3.22
   H2O [cytosol] + ATP [cytosol] + L-Isoleucine [extracellular space] => ADP [cytosol] + Phosphate [cytosol] + H+ [cytosol] + L-Isoleucine [cytosol]
   Genes: (KR76_RS00745 and KR76_RS08790 and KR76_RS11615 and KR76_RS00455 and KR76_RS19650 and KR76_RS24670) or (KR76_RS19630 and KR76_RS00735 and KR76_RS08765 and KR76_RS08775 and KR76_RS11595) or (KR76_RS11605 and KR76_RS00755 and KR76_RS24655) or (KR76_RS08785 and KR76_RS11610 and KR76_RS00450 and KR76_RS19645 and KR76_RS00740 and KR76_RS24665) or (KR76_RS00460 and KR76_RS00750 and KR76_RS11600 and KR76_RS24660)

24. methanesulfonate transport via ABC system (rxn05621_c0)
   H2O [cytosol] + ATP [cytosol] + methanesulfonate [extracellular space] => ADP [cytosol] + Phosphate [cytosol] + H+ [cytosol] + methanesulfonate [cytosol]
   Genes: KR76_RS18620 and KR76_RS28395 and KR76_RS19230 and KR76_RS19235 and KR76_RS19255

25. ATP phosphohydrolase (polar-amino-acid-importing) (rxn05155_c0), EC 3.6.3.21, 7.4.2.1
   H2O [cytosol] + ATP [cytosol] + L-Glutamine [extracellular space] => ADP [cytosol] + Phosphate [cytosol] + L-Glutamine [cytosol] + H+ [cytosol]
   Genes: KR76_RS19075

26. nonpolar-amino-acid-transporting ATPase (rxn05168_c0), EC 3.6.3.22
   H2O [cytosol] + ATP [cytosol] + L-Valine [extracellular space] => ADP [cytosol] + Phosphate [cytosol] + H+ [cytosol] + L-Valine [cytosol]
   Genes: (KR76_RS00745 and KR76_RS08790 and KR76_RS11615 and KR76_RS00455 and KR76_RS19650 and KR76_RS24670) or (KR76_RS19630 and KR76_RS08765 and KR76_RS00735 and KR76_RS08775 and KR76_RS11595) or (KR76_RS11605 and KR76_RS00755 and KR76_RS24655) or (KR76_RS08785 and KR76_RS11610 and KR76_RS00450 and KR76_RS19645 and KR76_RS00740 and KR76_RS24665) or (KR76_RS00460 and KR76_RS00750 and KR76_RS11600 and KR76_RS24660)

27. thiamine transport via ABC system (rxn05177_c0), EC 7.6.2.p
   H2O [cytosol] + ATP [cytosol] + Thiamin [extracellular space] => ADP [cytosol] + Phosphate [cytosol] + H+ [cytosol] + Thiamin [cytosol]
   Genes: KR76_RS03220 and KR76_RS03215

28. D-glucose transport via PEP:Pyr PTS (rxn05226_c0)
   D-Glucose [extracellular space] + Phosphoenolpyruvate [cytosol] => Pyruvate [cytosol] + D-glucose-6-phosphate [cytosol]

Genes: KR76_RS14240, KR76_RS06865, KR76_RS27375, KR76_RS21085, KR76_RS00745, KR76_RS08790, KR76_RS11615, KR76_RS00455, KR76_RS19650, KR76_RS24670, KR76_RS19630, KR76_RS00735, KR76_RS08765, KR76_RS08775, KR76_RS11595, KR76_RS11605, KR76_RS00755, KR76_RS24655, KR76_RS08785, KR76_RS11610, KR76_RS00450, KR76_RS19645, KR76_RS00740, KR76_RS24665, KR76_RS00460, KR76_RS00750, KR76_RS11600, KR76_RS24660, KR76_RS16150, KR76_RS25485, KR76_RS04845, KR76_RS18545, KR76_RS04835, KR76_RS18540, KR76_RS18620, KR76_RS28395, KR76_RS19230, KR76_RS19235, KR76_RS19255, KR76_RS06550, KR76_RS16055, KR76_RS26845, KR76_RS16045, KR76_RS26855, KR76_RS26860, KR76_RS17685, KR76_RS17675, KR76_RS16050, KR76_RS26850, KR76_RS21065, KR76_RS06410, KR76_RS06405, KR76_RS06415, KR76_RS09880, KR76_RS09865, KR76_RS09870, KR76_RS05540, KR76_RS23225, KR76_RS07280, KR76_RS23200, KR76_RS23165, KR76_RS13365, KR76_RS23230, KR76_RS19075, KR76_RS03220, KR76_RS03215